One subsystem of AGORA2 Escherichia coli O26 H11 str CVM10030, a genome-scale metabolic model of Escherichia coli O26 H11 str CVM10030, version 2.01: 3 reactions.

1. 7-alpha-hydroxysteroid dehydrogenase
   Cholate + Nicotinamide adenine dinucleotide <-> 3alpha,12alpha-Dihydroxy-7-oxo-5beta-cholanate + proton + Nicotinamide adenine dinucleotide - reduced  (cytosol)

2. 7-alpha hydroxysteroid dehydrogenase, NAD+ dependent, cholate specific, periplasmatic
   Cholate [periplasm] + Nicotinamide adenine dinucleotide [cytosol] <-> 3alpha,12alpha-Dihydroxy-7-oxo-5beta-cholanate [periplasm] + proton [cytosol] + Nicotinamide adenine dinucleotide - reduced [cytosol]

3. 7-alpha hydroxysteroid dehydrogenase, NAD+ dependent, chenodeoxycholate specific, periplasmatic
   chenodeoxycholate [periplasm] + Nicotinamide adenine dinucleotide [cytosol] <-> 7-Dehydrochenodeoxycholate [periplasm] + proton [cytosol] + Nicotinamide adenine dinucleotide - reduced [cytosol]

Subsystem: Bile acid metabolism